A KEGG organism pathway
Organism: Xanthomonas campestris pv. raphani (Prokaryotes > Bacteria > other Gammaproteobacteria > Xanthomonas) (part 8 of 8)
The steps and any description are KEGG's general ones. This genome's genes are matched to them by orthology.

## Further reactions
Glutathione disulfide <=> Glutathione. Hydrogen peroxide + 2 Glutathione <=> Glutathione disulfide + 2 H2O (R00274, EC 1.11.1.9). Catalysed by glutathione peroxidase: XCR_1685, XCR_1768, XCR_4558.
Glutathione disulfide <=> Glutathione. 2 Glutathione + ROOH <=> Glutathione disulfide + H2O + ROH (R12578, EC 1.11.1.27). Catalysed by glutaredoxin/glutathione-dependent peroxiredoxin: XCR_1248.
L-Fucose <=> L-Fucono-1,5-lactone. L-Fucose + NAD+ <=> L-Fucono-1,5-lactone + NADH + H+ (R08926, EC 1.1.1.122). Catalysed by D-threo-aldose 1-dehydrogenase: XCR_0186, XCR_4399.
L-Fucono-1,5-lactone <=> L-Fuconate. L-Fucono-1,5-lactone + H2O <=> L-Fuconate (R10689, EC 3.1.1.120). Catalysed by L-fucono-1,5-lactonase: XCR_0185.
Nitroalkane <=> Nitrite. Ethylnitronate + Oxygen + Reduced FMN <=> Acetaldehyde + Nitrite + FMN + H2O (R00025, EC 1.13.12.16). Catalysed by nitronate monooxygenase: XCR_1433.
Peptide <=> L-Proline. Peptide + H2O <=> L-Proline + Peptide (R00135, EC 3.4.11.5). Catalysed by proline iminopeptidase: pip (XCR_1023).
4-Carboxy-4-hydroxy-2-oxoadipate <=> Oxaloacetate. 4-Carboxy-4-hydroxy-2-oxoadipate <=> Oxaloacetate + Pyruvate (R00350, EC 4.1.3.17). Catalysed by 4-hydroxy-4-methyl-2-oxoglutarate aldolase: ligK.
4-Hydroxy-2-oxoglutarate <=> Glyoxylate. 4-Hydroxy-2-oxoglutarate <=> Pyruvate + Glyoxylate (R00470, EC 4.1.3.42). Catalysed by 2-dehydro-3-deoxyphosphogluconate aldolase / (4S)-4-hydroxy-2-oxoglutarate aldolase: XCR_2408.
L-Asparagine <=> L-Aspartate. L-Asparagine + H2O <=> L-Aspartate + Ammonia (R00485, EC 3.5.1.1). Catalysed by L-asparaginase: XCR_1045; L-asparaginase / beta-aspartyl-peptidase: XCR_4294.
L-Asparagine <=> L-Aspartate. ATP + L-Aspartate + L-Glutamine + H2O <=> AMP + Diphosphate + L-Asparagine + L-Glutamate (R00578, EC 6.3.5.4). Catalysed by asparagine synthase (glutamine-hydrolysing): asnB (XCR_1658), asnB (XCR_1704).
ITP <=> IMP. ITP + H2O <=> IMP + Diphosphate (R00720, EC 3.6.1.66). Catalysed by XTP/dITP diphosphohydrolase: rdgB; nucleoside triphosphate diphosphatase: XCR_3260.
ITP <=> IDP. ATP + IDP <=> ADP + ITP (R00722, EC 2.7.4.6). Catalysed by nucleoside-diphosphate kinase: ndk.
Ethanol <=> Acetaldehyde. Ethanol + NADP+ <=> Acetaldehyde + NADPH + H+ (R00746, EC 1.1.1.2). Catalysed by alcohol dehydrogenase (NADP+): XCR_0037, XCR_1299.
Ethanol <=> Acetaldehyde. Ethanol + NAD+ <=> Acetaldehyde + NADH + H+ (R00754, EC 1.1.1.1). Catalysed by S-(hydroxymethyl)glutathione dehydrogenase / alcohol dehydrogenase: XCR_3725, XCR_3811.
D-Ribose <=> D-Ribose 5-phosphate. ATP + D-Ribose <=> ADP + D-Ribose 5-phosphate (R01051, EC 2.7.1.15). Catalysed by ribokinase: XCR_0942.
ADP-ribose <=> D-Ribose 5-phosphate. ADP-ribose + H2O <=> AMP + D-Ribose 5-phosphate (R01054, EC 3.6.1.13, 3.6.1.-). Catalysed by ADP-ribose diphosphatase: XCR_1025; ADP compounds hydrolase: XCR_3262.
O-Acetyl-L-homoserine <=> L-Homocysteine. O-Acetyl-L-homoserine + Hydrogen sulfide <=> L-Homocysteine + Acetate (R01287, EC 2.5.1.49). Catalysed by O-acetylhomoserine (thiol)-lyase: XCR_3406.
2-Oxosuccinamate <=> Oxaloacetate. 2-Oxosuccinamate + H2O <=> Oxaloacetate + Ammonia (R00348, EC 3.5.1.3). Catalysed by omega-amidase: XCR_2485.
5-Methylcytosine <=> Thymine. 5-Methylcytosine + H2O <=> Thymine + Ammonia (R01411, EC 3.5.4.1). Catalysed by cytosine/creatinine deaminase: XCR_3826.
1,4-beta-D-Xylan <=> D-Xylose. D-Xylose + 1,4-beta-D-Xylan <=> 1,4-beta-D-Xylan + H2O (R01433, EC 3.2.1.37). Catalysed by xylan 1,4-beta-xylosidase: XCR_0187, XCR_0294, XCR_1409, XCR_4426.
D-Xylose <=> D-Xylulose (R01432, EC 5.3.1.5). Catalysed by xylose isomerase: xylA.
Cob(I)alamin <=> Cobamide coenzyme. ATP + Cob(I)alamin <=> Triphosphate + Cobamide coenzyme (R01492, EC 2.5.1.17). Catalysed by cob(I)alamin adenosyltransferase: XCR_0976; cob(I)alamin adenosyltransferase: cobO.
Deoxycytidine <=> dCMP. dCMP + H2O <=> Deoxycytidine + Orthophosphate (R01664, EC 3.1.3.5). Catalysed by 5'-nucleotidase: XCR_1825; 5'/3'-nucleotidase: surE.
Pyridoxal <=> Pyridoxamine. Pyridoxamine + H2O + Oxygen <=> Pyridoxal + Ammonia + Hydrogen peroxide (R01710, EC 1.4.3.5). Catalysed by pyridoxamine 5'-phosphate oxidase: XCR_3216.
Pyridoxal <=> Pyridoxine. Pyridoxine + Oxygen <=> Pyridoxal + Hydrogen peroxide (R01711, EC 1.4.3.5). Catalysed by pyridoxamine 5'-phosphate oxidase: XCR_3216.
(R)-S-Lactoylglutathione <=> (R)-Lactate. (R)-S-Lactoylglutathione + H2O <=> Glutathione + (R)-Lactate (R01736, EC 3.1.2.6). Catalysed by hydroxyacylglutathione hydrolase: XCR_1185.
2-Keto-D-gluconic acid <=> D-Gluconic acid. D-Gluconic acid + NADP+ <=> 2-Keto-D-gluconic acid + NADPH + H+ (R01739, EC 1.1.1.215). Catalysed by glyoxylate/hydroxypyruvate/2-ketogluconate reductase: XCR_2884.
O-Acetyl-L-homoserine <=> L-Homoserine. Acetyl-CoA + L-Homoserine <=> CoA + O-Acetyl-L-homoserine (R01776, EC 2.3.1.31). Catalysed by homoserine O-acetyltransferase/O-succinyltransferase: metX, XCR_3234.
O-Acetyl-L-homoserine <=> L-Homocysteine. O-Acetyl-L-homoserine + Thiosulfate + Thioredoxin + H+ <=> L-Homocysteine + Sulfite + Thioredoxin disulfide + Acetate (R02026). Catalysed by cystathionine gamma-synthase: metB; O-acetylhomoserine (thiol)-lyase: XCR_3406.
Imidazole-4-acetaldehyde <=> Imidazole-4-acetate. Imidazole-4-acetaldehyde + NAD+ + H2O <=> Imidazole-4-acetate + NADH + H+ (R04065, EC 1.2.1.3). Catalysed by aldehyde dehydrogenase (NAD+): XCR_0989.
N-Methylhistamine <=> Methylimidazole acetaldehyde. N-Methylhistamine + H2O + Oxygen <=> Methylimidazole acetaldehyde + Ammonia + Hydrogen peroxide (R04674, EC 1.4.3.4). Catalysed by monoamine oxidase: XCR_3620.
Arachidonate <=> Phosphatidylcholine. Phosphatidylcholine + H2O <=> 1-Acyl-sn-glycero-3-phosphocholine + Arachidonate (R01317, EC 3.1.1.4). Catalysed by phospholipase A1/A2: XCR_1692.
Nicotinamide-beta-riboside <=> Nicotinamide D-ribonucleotide. Nicotinamide D-ribonucleotide + H2O <=> Nicotinamide-beta-riboside + Orthophosphate (R02323, EC 3.1.3.5). Catalysed by 5'-nucleotidase: XCR_1825; 5'/3'-nucleotidase: surE.
Nicotinamide D-ribonucleotide <=> NAD+. NAD+ + H2O <=> AMP + Nicotinamide D-ribonucleotide (R00103, EC 3.6.1.22, 3.6.1.9). Catalysed by NAD+ diphosphatase: XCR_4020; nucleoside triphosphate diphosphatase: XCR_3260.
Nicotinamide D-ribonucleotide <=> NAD+. ATP + Nicotinamide D-ribonucleotide <=> Diphosphate + NAD+ (R00137, EC 2.7.7.1, 2.7.7.18). Catalysed by nicotinate-nucleotide adenylyltransferase: nadD; bifunctional NMN adenylyltransferase/nudix hydrolase: XCR_3786.
Nicotinamide D-ribonucleotide <=> Nicotinamide. Nicotinamide D-ribonucleotide + Diphosphate <=> Nicotinamide + 5-Phospho-alpha-D-ribose 1-diphosphate (R01271, EC 2.4.2.12). Catalysed by nicotinamide phosphoribosyltransferase: XCR_3785.
Nicotinamide D-ribonucleotide <=> Nicotinate D-ribonucleotide. Nicotinamide D-ribonucleotide + H2O <=> Nicotinate D-ribonucleotide + Ammonia (R02322, EC 3.5.1.42). Catalysed by nicotinamide-nucleotide amidase: XCR_1954.
2,4-Diketo-3-deoxy-L-fuconate <=> (S)-Lactate. 2,4-Diketo-3-deoxy-L-fuconate + H2O <=> (S)-Lactate + Pyruvate (R10691, EC 3.7.1.26). Catalysed by 2,4-didehydro-3-deoxy-L-rhamnonate hydrolase: XCR_0183.
Deoxyuridine <=> dUMP. ATP + Deoxyuridine <=> ADP + dUMP (R02099, EC 2.7.1.21). Catalysed by thymidine kinase: tdk.
Deoxyuridine <=> dUMP. dUMP + H2O <=> Deoxyuridine + Orthophosphate (R02102, EC 3.1.3.5). Catalysed by 5'-nucleotidase: XCR_1825; 5'/3'-nucleotidase: surE.
(R)-S-Lactoylglutathione <=> Methylglyoxal. (R)-S-Lactoylglutathione <=> Glutathione + Methylglyoxal (R02530, EC 4.4.1.5). Catalysed by lactoylglutathione lyase: gloA (XCR_0724).
beta-D-Fructose 6-phosphate <=> alpha-D-Glucose 6-phosphate. alpha-D-Glucose 6-phosphate <=> beta-D-Fructose 6-phosphate (R02740, EC 5.3.1.9). Catalysed by glucose-6-phosphate isomerase: pgi.
2-Deoxy-D-ribose 5-phosphate <=> Deoxyribose. 2-Deoxy-D-ribose 5-phosphate + ADP <=> Deoxyribose + ATP (R02750, EC 2.7.1.15). Catalysed by ribokinase: XCR_0942.
3-Oxoacyl-[acyl-carrier protein] <=> (3R)-3-Hydroxyacyl-[acyl-carrier protein]. (3R)-3-Hydroxyacyl-[acyl-carrier protein] + NADP+ <=> 3-Oxoacyl-[acyl-carrier protein] + NADPH + H+ (R02767, EC 1.1.1.100). Catalysed by 3-oxoacyl-[acyl-carrier protein] reductase: XCR_0260, fabG, XCR_4130.
(3R)-3-Hydroxyacyl-[acyl-carrier protein] <=> trans-2,3-Dehydroacyl-[acyl-carrier protein]. (3R)-3-Hydroxyacyl-[acyl-carrier protein] <=> trans-2,3-Dehydroacyl-[acyl-carrier protein] + H2O (R10208, EC 4.2.1.59). Catalysed by 3-hydroxyacyl-[acyl-carrier protein] dehydratase / trans-2-decenoyl-[acyl-carrier protein] isomerase: fabA; 3-hydroxyacyl-[acyl-carrier-protein] dehydratase: fabZ.
UDP-N-acetylmuramoyl-L-alanyl-gamma-D-glutamyl-L-lysine <=> UDPMurNAc(oyl-L-Ala-D-gamma-Glu-L-Lys-D-Ala-D-Ala). ATP + UDP-N-acetylmuramoyl-L-alanyl-gamma-D-glutamyl-L-lysine + D-Alanyl-D-alanine <=> ADP + Orthophosphate + UDPMurNAc(oyl-L-Ala-D-gamma-Glu-L-Lys-D-Ala-D-Ala) (R04573, EC 6.3.2.10). Catalysed by UDP-N-acetylmuramoyl-tripeptide--D-alanyl-D-alanine ligase: XCR_0888.
UDPMurNAc(oyl-L-Ala-D-gamma-Glu-L-Lys-D-Ala-D-Ala) <=> MurAc(oyl-L-Ala-D-gamma-Glu-L-Lys-D-Ala-D-Ala)-diphospho-undecaprenol. UDPMurNAc(oyl-L-Ala-D-gamma-Glu-L-Lys-D-Ala-D-Ala) + di-trans,poly-cis-Undecaprenyl phosphate <=> UMP + MurAc(oyl-L-Ala-D-gamma-Glu-L-Lys-D-Ala-D-Ala)-diphospho-undecaprenol (R05629, EC 2.7.8.13). Catalysed by phospho-N-acetylmuramoyl-pentapeptide-transferase: mraY.
MurAc(oyl-L-Ala-D-gamma-Glu-L-Lys-D-Ala-D-Ala)-diphospho-undecaprenol <=> Undecaprenyl-diphospho-N-acetylmuramoyl-(N-acetylglucosamine)-L-alanyl-gamma-D-glutamyl-L-lysyl-D-alanyl-D-alanine. MurAc(oyl-L-Ala-D-gamma-Glu-L-Lys-D-Ala-D-Ala)-diphospho-undecaprenol + UDP-N-acetyl-alpha-D-glucosamine <=> Undecaprenyl-diphospho-N-acetylmuramoyl-(N-acetylglucosamine)-L-alanyl-gamma-D-glutamyl-L-lysyl-D-alanyl-D-alanine + UDP (R05662, EC 2.4.1.227). Catalysed by UDP-N-acetylglucosamine--N-acetylmuramyl-(pentapeptide) pyrophosphoryl-undecaprenol N-acetylglucosamine transferase: murG.
XTP <=> Xanthosine 5'-phosphate. XTP + H2O <=> Xanthosine 5'-phosphate + Diphosphate (R02720, EC 3.6.1.66). Catalysed by XTP/dITP diphosphohydrolase: rdgB.
Tropine <=> Tropinone. Tropine + NADP+ <=> Tropinone + NADPH + H+ (R02832, EC 1.1.1.206). Catalysed by tropinone reductase I: XCR_0545.
5-Hydroxyindoleacetaldehyde <=> Serotonin. Serotonin + H2O + Oxygen <=> 5-Hydroxyindoleacetaldehyde + Ammonia + Hydrogen peroxide (R02908, EC 1.4.3.4). Catalysed by monoamine oxidase: XCR_3620.
Pantetheine <=> Pantetheine 4'-phosphate. ATP + Pantetheine <=> ADP + Pantetheine 4'-phosphate (R02971, EC 2.7.1.33). Catalysed by type III pantothenate kinase: XCR_0338.
UDP-N-acetylmuramoyl-L-alanine <=> UDP-N-acetylmuramate. ATP + UDP-N-acetylmuramate + L-Alanine <=> ADP + Orthophosphate + UDP-N-acetylmuramoyl-L-alanine (R03193, EC 6.3.2.8). Catalysed by UDP-N-acetylmuramate--alanine ligase: murC (XCR_0892).
O-Acetyl-L-homoserine <=> L-Cystathionine. O-Acetyl-L-homoserine + L-Cysteine <=> L-Cystathionine + Acetate (R03217, EC 2.5.1.48). Catalysed by cystathionine gamma-synthase: metB.
4-Trimethylammoniobutanal <=> 4-Trimethylammoniobutanoate. 4-Trimethylammoniobutanal + NAD+ + H2O <=> 4-Trimethylammoniobutanoate + NADH + H+ (R03283, EC 1.2.1.3). Catalysed by aldehyde dehydrogenase (NAD+): XCR_0989.
2-Carboxy-2,5-dihydro-5-oxofuran-2-acetate <=> 3-Carboxy-cis,cis-muconate (R03307, EC 5.5.1.2). Catalysed by 3-carboxy-cis,cis-muconate cycloisomerase: pcaB (XCR_4146).
3-Carboxy-cis,cis-muconate <=> 3,4-Dihydroxybenzoate. 3,4-Dihydroxybenzoate + Oxygen <=> 3-Carboxy-cis,cis-muconate (R01631, EC 1.13.11.3). Catalysed by protocatechuate 3,4-dioxygenase, alpha subunit: pcaG (XCR_4147); protocatechuate 3,4-dioxygenase, beta subunit: pcaH (XCR_4148).
2-Carboxy-2,5-dihydro-5-oxofuran-2-acetate <=> 2-Oxo-2,3-dihydrofuran-5-acetate. 2-Carboxy-2,5-dihydro-5-oxofuran-2-acetate <=> 2-Oxo-2,3-dihydrofuran-5-acetate + CO2 (R03470, EC 4.1.1.44). Catalysed by 4-carboxymuconolactone decarboxylase: pcaC (XCR_4144).
3'-AMP <=> Adenosine. 3'-AMP + H2O <=> Adenosine + Orthophosphate (R01562, EC 3.1.3.6). Catalysed by 5'/3'-nucleotidase: surE.
3'-UMP <=> Uridine. 3'-UMP + H2O <=> Uridine + Orthophosphate (R01877, EC 3.1.3.6). Catalysed by 5'/3'-nucleotidase: surE.
Carbamate <=> Carbamoyl phosphate. ATP + Carbamate <=> ADP + Carbamoyl phosphate (R01395, EC 6.3.5.5). Catalysed by carbamoyl-phosphate synthase large subunit: carB; carbamoyl-phosphate synthase small subunit: carA.
D-Allose 6-phosphate <=> D-Allulose 6-phosphate (R09030, EC 5.3.1.6). Catalysed by ribose 5-phosphate isomerase B: XCR_4386.
L-Selenocysteine <=> L-Alanine + Hydrogen selenide. L-Selenocysteine + Reduced acceptor <=> Hydrogen selenide + L-Alanine + Acceptor (R03599, EC 4.4.1.16). Catalysed by cysteine desulfurase / selenocysteine lyase: iscS (XCR_3134).
Linoleate <=> Phosphatidylcholine. Phosphatidylcholine + H2O <=> 1-Acyl-sn-glycero-3-phosphocholine + Linoleate (R07064, EC 3.1.1.4). Catalysed by phospholipase A1/A2: XCR_1692.
Glutaminyl-tRNA <=> L-Glutamine. ATP + L-Glutamine + tRNA(Gln) <=> AMP + Diphosphate + Glutaminyl-tRNA (R03652, EC 6.1.1.18). Catalysed by glutaminyl-tRNA synthetase: glnS (XCR_1004).
2-Dehydro-3-deoxy-L-fuconate <=> L-Fuconate. L-Fuconate <=> 2-Dehydro-3-deoxy-L-fuconate + H2O (R03688, EC 4.2.1.68). Catalysed by L-fuconate dehydratase: XCR_0182.
Aminoacetone <=> Methylglyoxal. Aminoacetone + H2O + Oxygen <=> Methylglyoxal + Ammonia + Hydrogen peroxide (R02529, EC 1.4.3.4). Catalysed by monoamine oxidase: XCR_3620.
Phylloquinone <=> Phylloquinol. Phylloquinone + NADH + H+ <=> Phylloquinol + NAD+ (R03816, EC 1.6.5.2). Catalysed by NAD(P)H dehydrogenase (quinone): XCR_0646, XCR_1048; NAD(P)H dehydrogenase (quinone): XCR_4186.
Glutaminyl-tRNA <=> L-Glutamyl-tRNA(Gln). Glutaminyl-tRNA + L-Glutamate + Orthophosphate + ADP <=> L-Glutamyl-tRNA(Gln) + L-Glutamine + ATP + H2O (R03905, EC 6.3.5.7). Catalysed by aspartyl-tRNA(Asn)/glutamyl-tRNA(Gln) amidotransferase subunit A: XCR_4220.
3'-CMP <=> Cytidine. 3'-CMP + H2O <=> Cytidine + Orthophosphate (R02370, EC 3.1.3.6). Catalysed by 5'/3'-nucleotidase: surE.
2-Hydroxyglutarate <=> 2-Hydroxyglutaryl-CoA. Acetyl-CoA + 2-Hydroxyglutarate <=> Acetate + 2-Hydroxyglutaryl-CoA (R04000, EC 2.8.3.12). Catalysed by glutaconate CoA-transferase, subunit A: XCR_4151; glutaconate CoA-transferase, subunit B: XCR_4150.
3-Hydroxyisovaleryl-CoA <=> 3-Methylcrotonyl-CoA. 3-Hydroxyisovaleryl-CoA <=> 3-Methylcrotonyl-CoA + H2O (R04137, EC 4.2.1.17). Catalysed by 3-hydroxyacyl-CoA dehydrogenase / enoyl-CoA hydratase / 3-hydroxybutyryl-CoA epimerase: XCR_1520.
Globoside <=> alpha-D-Galactosyl-(1->4)-beta-D-galactosyl-(1->4)-beta-D-glucosyl-(1<->1)-ceramide. alpha-D-Galactosyl-(1->4)-beta-D-galactosyl-(1->4)-beta-D-glucosyl-(1<->1)-ceramide + N-Acetyl-D-galactosamine <=> Globoside + H2O (R04184, EC 3.2.1.52). Catalysed by hexosaminidase: XCR_3272.
(2S,3S)-3-Hydroxy-2-methylbutanoyl-CoA <=> 2-Methylacetoacetyl-CoA. (2S,3S)-3-Hydroxy-2-methylbutanoyl-CoA + NAD+ <=> 2-Methylacetoacetyl-CoA + NADH + H+ (R04203, EC 1.1.1.35). Catalysed by 3-hydroxyacyl-CoA dehydrogenase / enoyl-CoA hydratase / 3-hydroxybutyryl-CoA epimerase: XCR_1520.
(2S,3S)-3-Hydroxy-2-methylbutanoyl-CoA <=> 2-Methylbut-2-enoyl-CoA. (2S,3S)-3-Hydroxy-2-methylbutanoyl-CoA <=> 2-Methylbut-2-enoyl-CoA + H2O (R04204, EC 4.2.1.17). Catalysed by 3-hydroxyacyl-CoA dehydrogenase / enoyl-CoA hydratase / 3-hydroxybutyryl-CoA epimerase: XCR_1520.
(1E)-4-Oxobut-1-ene-1,2,4-tricarboxylate <=> (1E,3E)-4-Hydroxybuta-1,3-diene-1,2,4-tricarboxylate (R07839, EC 5.3.2.8). Catalysed by 4-oxalomesaconate tautomerase: XCR_0229.
O-1-Alk-1-enyl-2-acyl-sn-glycero-3-phosphoethanolamine <=> 1-Alkenyl-2-acylglycerol. O-1-Alk-1-enyl-2-acyl-sn-glycero-3-phosphoethanolamine + H2O <=> 1-Alkenyl-2-acylglycerol + Ethanolamine phosphate (R07381, EC 3.1.4.3). Catalysed by phospholipase C: XCR_1142, XCR_3364.
4-Carboxy-4-hydroxy-2-oxoadipate <=> (1E)-4-Oxobut-1-ene-1,2,4-tricarboxylate. 4-Carboxy-4-hydroxy-2-oxoadipate <=> (1E)-4-Oxobut-1-ene-1,2,4-tricarboxylate + H2O (R04478, EC 4.2.1.83). Catalysed by 4-oxalmesaconate hydratase: XCR_0228.
N-Acetyl-D-galactosaminyl-(N-acetylneuraminyl)-D-galactosyl-D-glucosylceramide <=> GM3. N-Acetyl-D-galactosaminyl-(N-acetylneuraminyl)-D-galactosyl-D-glucosylceramide + H2O <=> GM3 + N-Acetyl-D-galactosamine (R04586, EC 3.2.1.52). Catalysed by hexosaminidase: XCR_3272.
Phenylpropanoate <=> cis-3-(Carboxy-ethyl)-3,5-cyclo-hexadiene-1,2-diol. Phenylpropanoate + Oxygen + NADH + H+ <=> cis-3-(Carboxy-ethyl)-3,5-cyclo-hexadiene-1,2-diol + NAD+ (R06782, EC 1.14.12.19). Catalysed by 3-phenylpropionate/trans-cinnamate dioxygenase ferredoxin component: XCR_3136.
5-Hydroxyindoleacetaldehyde <=> 5-Hydroxyindoleacetate. 5-Hydroxyindoleacetaldehyde + NAD+ + H2O <=> 5-Hydroxyindoleacetate + H+ + NADH (R04903, EC 1.2.1.3). Catalysed by aldehyde dehydrogenase (NAD+): XCR_0989.
5-Hydroxykynurenamine <=> 4,6-Dihydroxyquinoline. 5-Hydroxykynurenamine + H2O + Oxygen <=> 4,6-Dihydroxyquinoline + Ammonia + Hydrogen peroxide + H2O (R04908, EC 1.4.3.4). Catalysed by monoamine oxidase: XCR_3620.
Se-Methyl-L-selenocysteine <=> Methaneselenol. Se-Methyl-L-selenocysteine + H2O <=> Pyruvate + Ammonia + Methaneselenol (R09366, EC 4.4.1.1). Catalysed by cystathionine gamma-lyase: XCR_0751.
L-Selenocysteine <=> L-Selenocystathionine. O-Phosphorylhomoserine + L-Selenocysteine <=> L-Selenocystathionine + Orthophosphate (R04944, EC 2.5.1.48). Catalysed by cystathionine gamma-synthase: metB.
Selenohomocysteine <=> L-Selenomethionine. Selenohomocysteine + 5-Methyltetrahydropteroyltri-L-glutamate <=> L-Selenomethionine + Tetrahydropteroyltri-L-glutamate (R09365, EC 2.1.1.13, 2.1.1.14). Catalysed by 5-methyltetrahydrofolate--homocysteine methyltransferase: metH, XCR_1780; 5-methyltetrahydropteroyltriglutamate--homocysteine methyltransferase: XCR_4190.
L-Selenomethionine <=> Methaneselenol. L-Selenomethionine + H2O <=> Methaneselenol + Ammonia + 2-Oxobutanoate (R04770, EC 4.4.1.1). Catalysed by cystathionine gamma-lyase: XCR_0751.
L-Selenomethionine <=> Selenomethionyl-tRNA(Met). ATP + L-Selenomethionine + tRNA(Met) <=> AMP + Diphosphate + Selenomethionyl-tRNA(Met) (R04773, EC 6.1.1.10). Catalysed by methionyl-tRNA synthetase: metG (XCR_1604).
L-Selenocysteine <=> L-Selenocystathionine. O-Succinyl-L-homoserine + L-Selenocysteine <=> L-Selenocystathionine + Succinate (R04946, EC 2.5.1.48). Catalysed by cystathionine gamma-synthase: metB.
GA2 <=> Lactosylceramide. GA2 + H2O <=> Lactosylceramide + N-Acetyl-D-galactosamine (R03492, EC 3.2.1.52). Catalysed by hexosaminidase: XCR_3272.
Guanosine 3'-phosphate <=> Guanosine. Guanosine 3'-phosphate + H2O <=> Guanosine + Orthophosphate (R02148, EC 3.1.3.6). Catalysed by 5'/3'-nucleotidase: surE.
trans-3-Chloroacrylic acid <=> trans-3-Chloroallyl aldehyde. trans-3-Chloroallyl aldehyde + H2O <=> trans-3-Chloroacrylic acid + 2 H+ (R05237, EC 1.2.1.3). Catalysed by aldehyde dehydrogenase (NAD+): XCR_0989.
trans-3-Chloroallyl aldehyde <=> trans-3-Chloro-2-propene-1-ol. trans-3-Chloro-2-propene-1-ol + NAD+ <=> trans-3-Chloroallyl aldehyde + NADH + H+ (R05233, EC 1.1.1.1). Catalysed by S-(hydroxymethyl)glutathione dehydrogenase / alcohol dehydrogenase: XCR_3725, XCR_3811.
cis-3-Chloroacrylic acid <=> cis-3-Chloroallyl aldehyde. cis-3-Chloroallyl aldehyde + H2O <=> cis-3-Chloroacrylic acid + 2 H+ (R05238, EC 1.2.1.3). Catalysed by aldehyde dehydrogenase (NAD+): XCR_0989.
cis-3-Chloroallyl aldehyde <=> cis-3-Chloro-2-propene-1-ol. cis-3-Chloro-2-propene-1-ol + NAD+ <=> cis-3-Chloroallyl aldehyde + NADH + H+ (R05234, EC 1.1.1.1). Catalysed by S-(hydroxymethyl)glutathione dehydrogenase / alcohol dehydrogenase: XCR_3725, XCR_3811.
Chloroacetic acid <=> Chloroacetaldehyde. Chloroacetaldehyde + NAD+ + H2O <=> Chloroacetic acid + NADH + H+ (R05286, EC 1.2.1.3). Catalysed by aldehyde dehydrogenase (NAD+): XCR_0989.
cis-2-Chloro-4-carboxymethylenebut-2-en-1,4-olide <=> 2-Chloromaleylacetate. cis-2-Chloro-4-carboxymethylenebut-2-en-1,4-olide + H2O <=> 2-Chloromaleylacetate (R05511, EC 3.1.1.45). Catalysed by carboxymethylenebutenolidase: XCR_2916, XCR_3976, XCR_3977.
D-Galactarate <=> 5-Dehydro-4-deoxy-D-glucarate. D-Galactarate <=> 5-Dehydro-4-deoxy-D-glucarate + H2O (R05608, EC 4.2.1.42). Catalysed by galactarate dehydratase: XCR_3580.
L-Allothreonine <=> Glycine. L-Allothreonine <=> Glycine + Acetaldehyde (R06171, EC 4.1.2.48). Catalysed by threonine aldolase: XCR_4047.
1-(1-Alkenyl)-sn-glycero-3-phosphoethanolamine <=> O-1-Alk-1-enyl-2-acyl-sn-glycero-3-phosphoethanolamine. O-1-Alk-1-enyl-2-acyl-sn-glycero-3-phosphoethanolamine + H2O <=> 1-(1-Alkenyl)-sn-glycero-3-phosphoethanolamine + Carboxylate (R07379, EC 3.1.1.4). Catalysed by phospholipase A1/A2: XCR_1692.
4-Fluoromuconolactone <=> 2-Maleylacetate. 4-Fluoromuconolactone + H2O <=> 2-Maleylacetate + Hydrofluoric acid (R08121, EC 3.1.1.45). Catalysed by carboxymethylenebutenolidase: XCR_2916, XCR_3976, XCR_3977.
Linamarin <=> Acetone cyanohydrin. Linamarin + H2O <=> Acetone cyanohydrin + beta-D-Glucose (R10040, EC 3.2.1.21). Catalysed by beta-glucosidase: XCR_0480, XCR_1298, XCR_1675, XCR_2017, XCR_3274, XCR_4427.
2-Dehydro-3-deoxy-L-fuconate <=> 2,4-Diketo-3-deoxy-L-fuconate. 2-Dehydro-3-deoxy-L-fuconate + NAD+ <=> 2,4-Diketo-3-deoxy-L-fuconate + NADH + H+ (R10690, EC 1.1.1.434). Catalysed by 2-dehydro-3-deoxy-L-fuconate 4-dehydrogenase: XCR_0184.
(S)-2-Aminobutanoate <=> 2-Oxobutanoate. (S)-2-Aminobutanoate + 2-Oxoglutarate <=> 2-Oxobutanoate + L-Glutamate (R10991, EC 2.6.1.42). Catalysed by branched-chain amino acid aminotransferase: ilvE.
(S)-2-Aminobutanoate <=> gamma-L-Glutamyl-L-2-aminobutyrate. ATP + L-Glutamate + (S)-2-Aminobutanoate <=> ADP + Orthophosphate + gamma-L-Glutamyl-L-2-aminobutyrate (R10993, EC 6.3.2.2). Catalysed by glutamate---cysteine ligase: XCR_3733.
gamma-L-Glutamyl-L-2-aminobutyrate <=> Ophthalmate. ATP + gamma-L-Glutamyl-L-2-aminobutyrate + Glycine <=> ADP + Orthophosphate + Ophthalmate (R10994, EC 6.3.2.3). Catalysed by glutathione synthase: gshB.
Oxamate <=> Oxalate. Oxamate + H2O <=> Oxalate + Ammonia (R11617, EC 3.5.1.126). Catalysed by oxamate amidohydrolase: ggt (XCR_4221).
H. pylori KDO2-lipid IVA <=> Stearoyl-KDO2-lipid IVA. Octadecanoyl-[acyl-carrier protein] + H. pylori KDO2-lipid IVA <=> Stearoyl-KDO2-lipid IVA + Acyl-carrier protein (R12193, EC 2.3.1.-). Catalysed by Kdo2-lipid IVA lauroyltransferase/acyltransferase: XCR_0568, XCR_3672.
UDP-N-acetylmuramoyl-L-alanine <=> UDP-N-acetyl-alpha-D-muramoyl-L-alanyl-L-glutamate. ATP + UDP-N-acetylmuramoyl-L-alanine + L-Glutamate <=> ADP + Orthophosphate + UDP-N-acetyl-alpha-D-muramoyl-L-alanyl-L-glutamate (R12272, EC 6.3.2.53). Catalysed by UDP-N-acetylmuramoyl-L-alanine---L-glutamate ligase: murD (XCR_3103).
UDP-N-acetyl-alpha-D-muramoyl-L-alanyl-L-glutamate <=> UDP-N-acetylmuramoyl-L-alanyl-D-glutamate. ATP + UDP-N-acetyl-alpha-D-muramoyl-L-alanyl-L-glutamate + H2O <=> AMP + Diphosphate + UDP-N-acetylmuramoyl-L-alanyl-D-glutamate (R12271, EC 5.1.1.23). Catalysed by UDP-N-acetyl-alpha-D-muramoyl-L-alanyl-L-glutamate epimerase: XCR_3104.
Daidzin <=> Daidzein. Daidzin + H2O <=> Daidzein + beta-D-Glucose (R13051, EC 3.2.1.21). Catalysed by beta-glucosidase: XCR_0480, XCR_1298, XCR_1675, XCR_2017, XCR_3274, XCR_4427.
Acyl-[acyl-carrier protein] + Malonyl-[acyl-carrier protein] <=> 3-Oxoacyl-[acyl-carrier protein] + CO2 + Acyl-carrier protein (R02768, EC 2.3.1.179, 2.3.1.41). Catalysed by 3-oxoacyl-[acyl-carrier-protein] synthase I: XCR_0265, XCR_0732; 3-oxoacyl-[acyl-carrier-protein] synthase II: XCR_1220.

## Other genes on the map
petA (XCR_2597): ubiquinol-cytochrome c reductase, iron-sulfur subunit [K00411; EC 7.1.1.8]
XCR_2596: ubiquinol cytochrome C oxidoreductase, cytochrome B subunit [K00412]
XCR_2595: ubiquinol cytochrome C oxidoreductase, cytochrome C1 subunit [K00413]
XCR_2503: putative membrane protein [K00424; EC 7.1.1.7]
XCR_1596: delta 9 acyl-lipid fatty acid desaturase [K00507; EC 1.14.19.1]
XCR_4371: fatty acid desaturase [K00507; EC 1.14.19.1]
atpB (XCR_0700): ATP synthase F0, A subunit [K02108]
atpF (XCR_0702): ATP synthase F0, B subunit [K02109]
XCR_0701: ATP synthase C chain [K02110]
atpA (XCR_0704): ATP synthase F1, alpha subunit [K02111; EC 7.1.2.2, 7.2.2.1]
atpD (XCR_0706): ATP synthase F1, beta subunit [K02112; EC 7.1.2.2, 7.2.2.1]
atpH (XCR_0703): ATP synthase F1, delta subunit [K02113]
atpC (XCR_0707): ATP synthase F1, epsilon subunit [K02114]
atpG (XCR_0705): ATP synthase F1, gamma subunit [K02115]
ctaG (XCR_0461): cytochrome C oxidase assembly protein CtaG [K02258]
ctaD (XCR_0459): cytochrome c oxidase, subunit I [K02274; EC 7.1.1.9]
coxB (XCR_0458): cytochrome c oxidase, subunit II [K02275; EC 7.1.1.9]
XCR_0462: cytochrome C oxidase subunit III [K02276; EC 7.1.1.9]
cyoC (XCR_1390): cytochrome o ubiquinol oxidase, subunit III [K02299]
cyoD (XCR_1392): cytochrome o ubiquinol oxidase subunit IV [K02300]
XCR_0562: O-Antigen Polymerase family [K02847; EC 2.4.99.26]
ftsI (XCR_0886): peptidoglycan synthetase FtsI [K03587; EC 3.4.16.4]
mtgA (XCR_3241): monofunctional biosynthetic peptidoglycan transglycosylase [K03814; EC 2.4.99.28]
XCR_4152: vanillate O-demethylase oxygenase subunit [K03862; EC 1.14.13.82]
XCR_4153: phenoxybenzoate dioxygenase beta subunit [K03863]
XCR_0532: NADH dehydrogenase [K03885; EC 1.6.5.9]
mrcB (XCR_3303): penicillin-binding protein 1B [K05365; EC 2.4.99.28, 3.4.16.4]
pbp1a (XCR_3573): penicillin-binding protein 1A (PBP-1a) [K05366; EC 2.4.99.28, 3.4.16.4]
pbpC (XCR_1246): penicillin-binding protein 1C [K05367; EC 2.4.99.28]
XCR_3803: penicillin-binding protein 2 [K05515; EC 3.4.16.4]
XCR_3796: penicillin-binding protein 6 [K07258; EC 3.4.16.4]
XCR_1357: D-alanyl-D-alanine carboxypeptidase family [K07260; EC 3.4.17.14]
XCR_1903: cytochrome C2 [K08738]
XCR_0405: DesA3_2 [K22769; EC 1.14.19.-]
XCR_0404: oxidoreductase [K22770]

Name of this pathway: Metabolic pathways - Xanthomonas campestris pv. raphani
KEGG pathway xcp01100

## Modules complete in this genome
Valine/isoleucine biosynthesis, pyruvate => valine / 2-oxobutanoate => isoleucine (M00019)
Shikimate pathway, phosphoenolpyruvate + erythrose-4P => chorismate (M00022)
Tryptophan biosynthesis, chorismate => tryptophan (M00023)
Phenylalanine biosynthesis, chorismate => phenylpyruvate => phenylalanine (M00024)
Tyrosine biosynthesis, chorismate => HPP => tyrosine (M00025)
Riboflavin biosynthesis, plants and bacteria, GTP => riboflavin/FMN/FAD (M00125)
Tetrahydrofolate biosynthesis, GTP => THF (M00126)
Histidine biosynthesis, PRPP => histidine (M00026)
Ornithine biosynthesis, glutamate => ornithine (M00028)
De novo purine biosynthesis, PRPP + glutamine => IMP (M00048)
Adenine ribonucleotide biosynthesis, IMP => ADP,ATP (M00049)
Guanine ribonucleotide biosynthesis, IMP => GDP,GTP (M00050)
Pyrimidine ribonucleotide biosynthesis, UMP => UDP/UTP,CDP/CTP (M00052)
Deoxyribonucleotide biosynthesis, ADP/GDP/CDP/UDP => dATP/dGTP/dCTP/dUTP (M00053)
Methionine salvage pathway (M00034)
Leucine degradation, leucine => acetoacetate + acetyl-CoA (M00036)
beta-Oxidation, acyl-CoA synthesis (M00086)
Glucuronate degradation, glucuronate => pyruvate + glyceraldehyde-3P (M00061)
CMP-KDO biosynthesis, ribulose-5P => CMP-KDO (M00063)
Cytochrome bd ubiquinol oxidase (M00153)
Cysteine biosynthesis, homocysteine + serine => cysteine (M00338)
Tyrosine degradation, tyrosine => homogentisate (M00044)
Histidine degradation, histidine => N-formiminoglutamate => glutamate (M00045)
NADH:quinone oxidoreductase, prokaryotes (M00144)
Succinate dehydrogenase, prokaryotes (M00149)
Citrate cycle, first carbon oxidation, oxaloacetate => 2-oxoglutarate (M00010)
Citrate cycle, second carbon oxidation, 2-oxoglutarate => oxaloacetate (M00011)
Glyoxylate cycle (M00012)
Glycolysis, core module involving three-carbon compounds (M00002)
Pentose phosphate pathway (Pentose phosphate cycle) (M00004)
PRPP biosynthesis, ribose-5P => PRPP (M00005)
Pentose phosphate pathway, oxidative phase, glucose-6P => ribulose-5P (M00006)
Glycolysis (Embden-Meyerhof pathway), glucose => pyruvate (M00001)
Glutathione biosynthesis, glutamate => glutathione (M00118)
Pantothenate biosynthesis, valine/L-aspartate => pantothenate (M00119)
Pentose phosphate pathway, non-oxidative phase, fructose-6P => ribose-5P (M00007)
Entner-Doudoroff pathway, glucose-6P => glyceraldehyde-3P + pyruvate (M00008)
Citrate cycle (TCA cycle, Krebs cycle) (M00009)
Proline biosynthesis, glutamate => proline (M00015)
Lysine biosynthesis, succinyl-DAP pathway, aspartate => lysine (M00016)
Threonine biosynthesis, aspartate => homoserine => threonine (M00018)
Coenzyme A biosynthesis, pantothenate => CoA (M00120)
Heme biosynthesis, plants and bacteria, glutamate => heme (M00121)
Cobalamin biosynthesis, cobyrinate a,c-diamide => cobalamin (M00122)
Biotin biosynthesis, pimeloyl-ACP/CoA => biotin (M00123)
Assimilatory sulfate reduction, sulfate => H2S (M00176)
Cytochrome bc1 complex respiratory unit (M00151)
Cytochrome c oxidase, prokaryotes (M00155)
UDP-Glc biosynthesis, Glc => UDP-Glc (M00549)
Galactonate degradation, De Ley-Doudoroff pathway, galactonate => glycerate-3P (M00552)
Betaine biosynthesis, choline => betaine (M00555)
Glycine cleavage system (M00621)
Cytochrome o ubiquinol oxidase (M00417)
Assimilatory nitrate reduction, nitrate => ammonia (M00531)
Isoleucine biosynthesis, threonine => 2-oxobutanoate => isoleucine (M00570)
F-type ATPase, prokaryotes and chloroplasts (M00157)
Leucine biosynthesis, 2-oxoisovalerate => 2-oxoisocaproate (M00432)
Fatty acid biosynthesis, initiation (M00082)
Fatty acid biosynthesis, elongation (M00083)
CAM (Crassulacean acid metabolism), dark (M00168)
Pyruvate oxidation, pyruvate => acetyl-CoA (M00307)
beta-Oxidation (M00087)
Phosphatidylcholine (PC) biosynthesis, PE => PC (M00091)
Phosphatidylethanolamine (PE) biosynthesis, PA => PS => PE (M00093)
Siroheme biosynthesis, glutamyl-tRNA => siroheme (M00846)
dTDP-L-Rha biosynthesis, Glc-1P => dTDP-L-Rha (M00793)
Arginine biosynthesis, glutamate => acetylcitrulline => arginine (M00845)
Lipoic acid biosynthesis, plants and bacteria, octanoyl-ACP => dihydrolipoyl-E2/H (M00881)
Molybdenum cofactor biosynthesis, GTP => molybdenum cofactor (M00880)
Pyrimidine deoxyribonucleotide biosynthesis, UDP => dTTP (M00938)
Hydroxyproline degradation, trans-4-hydroxy-L-proline => 2-oxoglutarate (M00948)
Proline degradation, proline => glutamate (M00970)
UDP-GlcNAc biosynthesis, prokaryotes, Fru-6P => UDP-GlcNAc (M00909)
Adenine ribonucleotide degradation, AMP => Urate (M00958)
UDP-MurNAc biosynthesis, Fru-6P => UDP-MurNAc (M00995)
PreQ1 biosynthesis, GTP => 7-Aminomethyl-7-deazaguanine (M00988)
UDP-GlcA/GalA biosynthesis, UDP-Glc => UDP-GlcA => UDP-GalA (M00999)
UDP-MurNAc biosynthesis, anhMurNAc => UDP-MurNAc (M00996)
UDP-Galf biosynthesis, UDP-Glc => UDP-Galf (M01004)
Methylcitrate cycle (M00982)
GDP-Man biosynthesis, Fru-6P => GDP-Man (M01000)
GDP-6-deoxy-Tal biosynthesis, GDP-Man => GDP-6-deoxy-Tal (M01019)
